Membrane Lipid Metabolism in an organism or community that the file does not name
Subsystem of B_uniformis_HM_716 (behzadk/ParaGEM), a genome-scale metabolic model of an organism or community that the file does not name. It holds 19 reactions and 8 genes.
The model file names no subsystems; reactions are grouped by the subsystem or pathway that their identifiers have in BiGG, VMH, KEGG or MetaCyc, so a group may be only a fragment of its pathway.

1. Acetyl-CoA carboxylase, EC 6.4.1.2
   Acetyl-CoA + ATP + Bicarbonate -> ADP + H+ + Malonyl-CoA + Phosphate  (cytosol)

2. Malonyl-CoA-ACP transacylase, EC 2.3.1.86
   Acyl carrier protein + Malonyl-CoA <-> CoA + Malonyl-[acyl-carrier protein]  (cytosol)
   Genes: EIY80300_1

3. Beta-ketoacyl-ACP synthase, EC 2.3.1.86
   Acetyl-ACP + H+ + Malonyl-[acyl-carrier protein] -> Acyl carrier protein + Acetoacetyl-ACP + CO2  (cytosol)
   Genes: EIY75161_1 or EIY83778_1 or (EIY75161_1 and EIY82231_1)

4. Acetyl-CoA ACP transacylase, EC 2.3.1.86
   Acyl carrier protein + Acetyl-CoA <-> Acetyl-ACP + CoA  (cytosol)
   Genes: EIY75161_1 or EIY79194_1 or EIY82231_1 or EIY83778_1 or (EIY75162_1 and EIY79194_1)

5. Beta-ketoacyl-ACP synthase (2), EC 2.3.1.180
   Acetyl-CoA + H+ + Malonyl-[acyl-carrier protein] -> Acetoacetyl-ACP + CO2 + CoA  (cytosol)
   Genes: EIY75161_1 or EIY79194_1 or EIY83778_1 or (EIY75161_1 and EIY82231_1)

6. 3-hydroxy-myristoyl-ACP synthesis
   Dodecanoyl-ACP (n-C12:0ACP) + 2 H+ + Malonyl-[acyl-carrier protein] + NADPH -> (R)-3-Hydroxytetradecanoyl-[acyl-carrier protein] + Acyl carrier protein + CO2 + NADP+  (cytosol)
   Genes: EIY73309_1 and EIY75161_1 and EIY82231_1

7. Malonyl-ACP decarboxylase, EC 4.1.1.87
   H+ + Malonyl-[acyl-carrier protein] -> Acetyl-ACP + CO2  (cytosol)
   Genes: EIY75161_1 or EIY83778_1

8. Acyl-CoA dehydrogenase (butanoyl-CoA), EC 1.3.99.3
   Butanoyl-CoA + FAD <-> Crotonoyl-CoA + FADH2  (cytosol)
   Genes: EIY77229_1

9. Acyl-CoA dehydrogenase (hexanoyl-CoA), EC 1.3.99.3
   FAD + Hexanoyl-CoA (n-C6:0CoA) <-> FADH2 + Trans-Hex-2-enoyl-CoA  (cytosol)
   Genes: EIY77229_1

10. Acyl-CoA dehydrogenase (octanoyl-CoA), EC 1.3.99.3
   FAD + Octanoyl-CoA (n-C8:0CoA) <-> FADH2 + Trans-Oct-2-enoyl-CoA  (cytosol)
   Genes: EIY77229_1

11. 3-hydroxyacyl-CoA dehydratase (3-hydroxyoctanoyl-CoA), EC 4.2.1.74
   (S)-3-Hydroxyoctanoyl-CoA <-> H2O + Trans-Oct-2-enoyl-CoA  (cytosol)

12. Acyl-CoA dehydrogenase (decanoyl-CoA), EC 1.3.99.3
   Decanoyl-CoA (n-C10:0CoA) + FAD <-> Trans-Dec-2-enoyl-CoA + FADH2  (cytosol)
   Genes: EIY77229_1

13. Acyl-CoA dehydrogenase (tetradecanoyl-CoA), EC 1.3.99.3
   FAD + Tetradecanoyl-CoA (n-C14:0CoA) <-> FADH2 + Trans-Tetradec-2-enoyl-CoA  (cytosol)
   Genes: EIY77229_1

14. 3-cis-2-trans-enoyl-CoA isomerase, EC 5.3.3.8
   Tetradecenoyl-CoA (n-C14:1CoA) <-> Trans-Tetradec-2-enoyl-CoA  (cytosol)

15. Acyl-CoA dehydrogenase (hexadecanoyl-CoA), EC 1.3.99.3
   FAD + Palmitoyl-CoA (n-C16:0CoA) <-> FADH2 + Trans-Hexadec-2-enoyl-CoA  (cytosol)
   Genes: EIY77229_1

16. 3-cis-2-trans-enoyl-CoA isomerase, EC 5.3.3.8
   Hexadecenoyl-CoA (n-C16:1CoA) <-> Trans-Hexadec-2-enoyl-CoA  (cytosol)

17. Acyl-CoA dehydrogenase (octadecanoyl-CoA)
   FAD + Stearoyl-CoA (n-C18:0CoA) <-> FADH2 + Trans-Octadec-2-enoyl-CoA  (cytosol)
   Genes: EIY77229_1

18. 3-cis-2-trans-enoyl-CoA isomerase, EC 5.3.3.8
   Octadecenoyl-CoA (n-C18:1CoA) <-> Trans-Octadec-2-enoyl-CoA  (cytosol)

19. 3-hydroxyacyl-CoA dehydrogenase (3-oxooctanoyl-CoA), EC 1.1.1.35
   (S)-3-Hydroxyoctanoyl-CoA + NAD+ -> 3-Oxooctanoyl-CoA + H+ + NADH  (cytosol)

Genes: EIY77229_1, EIY75161_1, EIY79194_1, EIY82231_1, EIY83778_1, EIY75162_1, EIY73309_1, EIY80300_1